Path2Models BMID000000142772: Caprolactam degradation
Organism: Pseudomonas stutzeri RCH2
3 reactions and 6 genes.
The model assigns no subsystems; reactions are grouped by the KEGG pathway of their KEGG reaction, so a group may be only a fragment of its pathway. Arrows are two-way because the pipeline did not curate directions.

1. (3S)-3-hydroxyacyl-CoA hydro-lyase, EC 4.2.1.17
   H2O + 2,3-didehydroadipoyl-CoA <=> 3-hydroxyadipyl-CoA  (intracellular)
   Genes: Psest_2076 or Psest_2437 or Psest_2720 or Psest_2654
   KEGG R06942

2. (S)-3-hydroxyacyl-CoA:NAD+ oxidoreductase, EC 1.1.1.157, 1.1.1.35
   H(+) + NADH(2-) + 3-oxoadipyl-CoA(5-) <=> 3-hydroxyadipyl-CoA + NAD(+)  (intracellular)
   Genes: Psest_3800 or Psest_2654
   KEGG R06941

3. epsilon-Caprolactone lactonohydrolase, EC 3.1.1.-, 3.1.1.17
   H2O + hexano-6-lactone <=> H(+) + 6-hydroxyhexanoate  (intracellular)
   Genes: Psest_2755
   KEGG R03751